Path2Models BMID000000141314: Isoquinoline alkaloid biosynthesis
Organism: Vibrio cholerae serotype O1 (strain M66-2)
2 reactions and 3 genes.
The model assigns no subsystems; reactions are grouped by the KEGG pathway of their KEGG reaction, so a group may be only a fragment of its pathway. Arrows are two-way because the pipeline did not curate directions.

1. L-tyrosine:2-oxoglutarate aminotransferase, EC 2.6.1.1, 2.6.1.5, 2.6.1.57, 2.6.1.9
   2-oxoglutarate + L-tyrosine zwitterion ⇌ 3-(4-hydroxyphenyl)pyruvate + L-glutamate  (intracellular)
   Genes: VCM66_A0472 or VCM66_1090 or VCM66_1248
   KEGG R00734

2. L-Tyrosine:oxygen oxidoreductase (deaminating), EC 1.4.3.2
   H(+) + H2O + dioxygen + L-tyrosine zwitterion ⇌ H(+) + NH4(+) + 3-(4-hydroxyphenyl)pyruvate + hydrogen peroxide  (intracellular)
   Genes: VCM66_1090 or VCM66_1248 or VCM66_A0472
   KEGG R00729

Genes: VCM66_A0472, VCM66_1090, VCM66_1248